One subsystem of Model Exported from COBRA Toolbox (emilpaulitz/PCM), a genome-scale metabolic model of an organism or community that the file does not name: 6 reactions and 4 genes.

reaction | equation | compartment | EC | gene rule | PMID
rxn02771 | N-Methyltyramine + S-Adenosylmethionine => H+, proton + Hordenine + Adenosylhomocysteine | chloroplast | - | ATBay_0_1G58110 | -
4-fumarylacetoacetate fumarylhydrolase | 2 H+, proton + Acetoacetate + Fumarate => H2O, water + 4-Fumarylacetoacetate | chloroplast | - | - | -
succinate-semialdehyde:NAD+ oxidoreductase | H2O, water + Succinate semialdehyde + NAD+ => NADH + Succinate + H+, proton | chloroplast | - | - | -
4-hydroxyphenylethanol:NAD+ oxidoreductase | NADH + H+, proton + 4-Hydroxyphenylacetaldehyde => 4-Hydroxyphenylethanol + NAD+ | chloroplast | - | ATBay_0_1G32810 | -
rxn02771 | N-Methyltyramine + S-Adenosylmethionine => H+, proton + Hordenine + Adenosylhomocysteine | chloroplast | - | ATBay_0_3G58710 | -
rxn02771 | N-Methyltyramine + S-Adenosylmethionine => H+, proton + Hordenine + Adenosylhomocysteine | chloroplast | - | ATBay_0_5G28410 | -

Subsystem: Tyrosine metabolism